One subsystem of AGORA2 Enterococcus faecalis TX0411, a genome-scale metabolic model of Enterococcus faecalis TX0411, version 2.01: 14 reactions and 19 genes.

1. aspartate kinase, irreversible
   L-aspartate + ATP => 4-Phospho-L-aspartate + ADP  (cytosol)
   Genes: 749506.3.2610.peg

2. aspartate-semialdehyde dehydrogenase, EC 1.2.1.11
   L-Aspartate 4-semialdehyde + NADP+ + phosphate <=> 4-Phospho-L-aspartate + H+ + NADPH  (cytosol)
   Genes: 749506.3.1366_2.peg

3. choline dehydrogenase, EC 1.1.1.-, 1.1.1.1
   Choline + NAD+ => betaine aldehyde + H+ + NADH  (cytosol)
   Genes: WP_002367445.1 or WP_002363992.1 or HMPREF9509_RS09735 or HMPREF9509_RS14535

4. L-Serine hydro-lyase (adding homocysteine)
   Hydrogen sulfide + L-serine => L-cysteine + H2O  (cytosol)
   Genes: HMPREF9509_RS17155

5. glycine cleavage complex, EC 2.1.2.10
   S-Aminomethyldihydrolipoylprotein + 5,6,7,8-Tetrahydrofolate => Dihydrolipolprotein + 5,10-Methylenetetrahydrofolate + Ammonium  (cytosol)
   Genes: (HMPREF9509_RS07440 and unknown gene) or (HMPREF9509_RS13840 or WP_002364081.1)

6. glycine-cleavage complex, EC 1.8.1.4
   Dihydrolipolprotein + NAD+ => H+ + Lipoylprotein + NADH  (cytosol)
   Genes: WP_002355383.1 or (HMPREF9509_RS07440 and unknown genes and HMPREF9509_RS07440 and unknown gene)

7. glycine hydroxymethyltransferase
   L-serine + 5,6,7,8-Tetrahydrofolate => Glycine + H2O + 5,10-Methylenetetrahydrofolate  (cytosol)
   Genes: 749506.3.687.peg

8. homoserine dehydrogenase (NADH), EC 1.1.1.3
   L-homoserine + NAD+ <=> L-Aspartate 4-semialdehyde + H+ + NADH  (cytosol)
   Genes: 749506.3.774.peg

9. homoserine dehydrogenase (NADPH), EC 1.1.1.3
   L-homoserine + NADP+ <=> L-Aspartate 4-semialdehyde + H+ + NADPH  (cytosol)
   Genes: 749506.3.774.peg

10. homoserine kinase, EC 2.7.1.39
   ATP + L-homoserine => ADP + H+ + O-phosphonato-L-homoserine(2-)  (cytosol)
   Genes: 749506.3.776_6.peg

11. Threonine Synthase, EC 4.2.3.1
   H2O + O-phosphonato-L-homoserine(2-) => phosphate + L-threonine  (cytosol)
   Genes: 749506.3.775.peg

12. L-Threonine Deaminase, EC 4.3.1.19
   L-threonine => 2-Oxobutanoate + Ammonium  (cytosol)
   Genes: 749506.3.660_1.peg

13. 3-Phospho-D-glycerateNAD+ 2-oxidoreductase, EC 1.1.1.95
   3-Phospho-D-glycerate + NAD+ <=> 3-phosphonatooxypyruvate(3-) + H+ + NADH  (cytosol)
   Genes: 749506.3.1062.peg or 749506.3.2300.peg

14. serine-pyruvate aminotransferase, EC 2.6.1.51
   Pyruvate + L-serine <=> L-alanine + 3-hydroxypyruvate  (cytosol)
   Genes: HMPREF9509_RS04085 and HMPREF9509_RS04085

Genes: 749506.3.1366_2.peg, 749506.3.2610.peg, WP_002367445.1, WP_002363992.1, HMPREF9509_RS09735, HMPREF9509_RS14535, HMPREF9509_RS17155, HMPREF9509_RS07440, HMPREF9509_RS13840, WP_002364081.1, WP_002355383.1, 749506.3.687.peg, 749506.3.774.peg, 749506.3.776_6.peg, 749506.3.1062.peg, 749506.3.2300.peg, HMPREF9509_RS04085, 749506.3.660_1.peg, 749506.3.775.peg

Subsystem: Glycine, serine, alanine, and threonine metabolism